One subsystem of AGORA2 Helicobacter pylori Hp P 13, a genome-scale metabolic model of Helicobacter pylori Hp P 13, version 2.01: 149 reactions and 34 genes.
Reactions are grouped by the subsystem they have in other AGORA2 strains.

1. S-adenosylhomocysteine nucleosidase, EC 3.2.2.9
   S-Adenosyl-L-homocysteine + Water → Adenine + S-Ribosyl-L-homocysteine  (cytoplasm)

2. 14-methyl-hexa-decanoyl-ACP[acyl-carrier-protein] transferase, EC 2.3.1.180
   14-methyl-hexa-decanoyl-ACP + Coenzyme A ⇌ acyl carrier protein + fa12coa,Anteiso-C17:0 CoA Anteisoheptadecanoyl-CoA  (cytoplasm)
   Genes: DV49_RS03905 or WP_001199006.1

3. 2-methylbutanoyl-CoA[acyl-carrier-protein] transferase, EC 2.3.1.180
   2-methylbutanoyl-CoA(4-) + acyl carrier protein ⇌ 2-methylbutanoyl-ACP,2-methylbutyryl-ACP + Coenzyme A  (cytoplasm)
   Genes: DV49_RS03905 or WP_001199006.1

4. 12-methyl-tetra-decanoyl-ACP[acyl-carrier-protein] transferase, EC 2.3.1.180
   12-methyl-tetra-decanoyl-ACP + Coenzyme A ⇌ acyl carrier protein + fa4coa,Anteiso-C15:0 CoA Anteisopentadecanoyl-CoA  (cytoplasm)
   Genes: WP_001199006.1 or DV49_RS03905

5. 2-methylpropionyl-CoA[acyl-carrier-protein] transferase, EC 2.3.1.180
   acyl carrier protein + isobutyryl-CoA(4-) ⇌ 2-methylpropionyl-ACP,isobutyryl-ACP + Coenzyme A  (cytoplasm)
   Genes: WP_001199006.1 or DV49_RS03905

6. 14-methyl-pentadecanoyl-ACP[acyl-carrier-protein] transferase, EC 2.3.1.180
   14-methyl-pentadecanoyl-ACP + Coenzyme A ⇌ acyl carrier protein + fa6coa,Iso-C16:0 CoA Isohexadecanoyl-CoA  (cytoplasm)
   Genes: WP_001199006.1 or DV49_RS03905

7. 15-methyl-hexa-decanoyl-ACP[acyl-carrier-protein] transferase, EC 2.3.1.180
   15-methyl-hexa-decanoyl-ACP + Coenzyme A ⇌ acyl carrier protein + fa11coa, Iso-C17:0 CoA Isoheptadecanoyl-CoA  (cytoplasm)
   Genes: DV49_RS03905 or WP_001199006.1

8. 13-methyl-tetra-decanoyl-ACP[acyl-carrier-protein] transferase, EC 2.3.1.180
   13-methyl-tetra-decanoyl-ACP + Coenzyme A ⇌ acyl carrier protein + fa3coa,Iso-C15:0 CoA Isopentadecanoyl-CoA  (cytoplasm)
   Genes: WP_001199006.1 or DV49_RS03905

9. 12-methyl-tridecanoyl-ACP[acyl-carrier-protein] transferase, EC 2.3.1.180
   12-methyl-tridecanoyl-ACP + Coenzyme A ⇌ acyl carrier protein + fa1coa,Iso-C14:0 CoA Isotetradecanoyl-CoA  (cytoplasm)
   Genes: DV49_RS03905 or WP_001199006.1

10. 3-methylbutanoyl-CoA[acyl-carrier-protein] transferase, EC 2.3.1.180
   acyl carrier protein + Isovaleryl-CoA ⇌ 3-methylbutanoyl-ACP,isovaleryl-ACP + Coenzyme A  (cytoplasm)
   Genes: DV49_RS03905 or WP_001199006.1

11. Malonyl CoAacyl carrier protein S malonyltransferase
   acyl carrier protein + Malonyl-CoA → Coenzyme A + Malonyl-[acyl-carrier protein]  (cytoplasm)
   Genes: WP_001199006.1 or DV49_RS03905

12. hexadecanoyl-ACP[acyl-carrier-protein] transferase, EC 2.3.1.180
   Coenzyme A + Palmitoyl-ACP (n-C16:0ACP) ⇌ acyl carrier protein + Palmitoyl-CoA (n-C16:0CoA)  (cytoplasm)
   Genes: WP_001199006.1 or DV49_RS03905

13. stearyl-ACP[acyl-carrier-protein] transferase, EC 2.3.1.180
   Coenzyme A + Octadecanoyl-ACP (n-C18:0ACP) ⇌ acyl carrier protein + Stearoyl-CoA (n-C18:0CoA)  (cytoplasm)
   Genes: WP_001199006.1 or DV49_RS03905

14. tetradecanoyl-ACP[acyl-carrier-protein] transferase, EC 2.3.1.180
   Coenzyme A + Myristoyl-ACP (n-C14:0ACP) ⇌ acyl carrier protein + Tetradecanoyl-CoA (n-C14:0CoA)  (cytoplasm)
   Genes: DV49_RS03905 or WP_001199006.1

15. myristoyl-1-acylglycerol-3-phosphate O-acyltransferase, EC 2.3.1.51
   1-tetradecanoyl-sn-glycerol 3-phosphate + Tetradecanoyl-CoA (n-C14:0CoA) → Coenzyme A + 1,2-ditetradecanoyl-sn-glycerol 3-phosphate  (cytoplasm)
   Genes: WP_000841636.1 or DV49_RS11005

16. CDP-diacylglycerol synthetase (n-C14:0), EC 2.7.7.41
   CTP + proton + 1,2-ditetradecanoyl-sn-glycerol 3-phosphate → CDP-1,2-ditetradecanoylglycerol + Diphosphate  (cytoplasm)
   Genes: WP_000656951.1 or DV49_RS04510

17. CDP-Diacylglycerol pyrophostatase (n-C14:0), EC 3.6.1.26
   CDP-1,2-ditetradecanoylglycerol + Water → CMP + 2 proton + 1,2-ditetradecanoyl-sn-glycerol 3-phosphate  (cytoplasm)
   Genes: DV49_RS08215 or DV49_RS08220

18. Phosphatidylglycerol synthase (n-C14:0), EC 2.7.8.5
   CDP-1,2-ditetradecanoylglycerol + Glycerol 3-phosphate → CMP + proton + Phosphatidylglycerophosphate (ditetradecanoyl, n-C14:0)  (cytoplasm)
   Genes: DV49_RS05565 or WP_001895154.1

19. phosphatidylglycerol phosphate phosphatase (n-C14:0), EC 3.1.3.27
   Water + Phosphatidylglycerophosphate (ditetradecanoyl, n-C14:0) → Phosphatidylglycerol (ditetradecanoyl, n-C14:0) + hydrogenphosphate  (cytoplasm)
   Genes: WP_000357312.1 or DV49_RS07560

20. myristoyl-cardiolipin synthase, EC 2.7.8.-
   2 Phosphatidylglycerol (ditetradecanoyl, n-C14:0) ⇌ cardiolipin (tetratetradecanoyl, n-C14:0) + Glycerol  (cytoplasm)
   Genes: DV49_RS04365

21. palmitoyl-cardiolipin synthase, EC 2.7.8.-
   2 Phosphatidylglycerol (dihexadecanoyl, n-C16:0) ⇌ cardiolipin (tetrahexadecanoyl, n-C16:0) + Glycerol  (cytoplasm)
   Genes: DV49_RS04365

22. stearoyl-cardiolipin synthase, EC 2.7.8.-
   2 Phosphatidylglycerol (dioctadecanoyl, n-C18:0) ⇌ cardiolipin (tetraoctadecanoyl, n-C18:0) + Glycerol  (cytoplasm)
   Genes: DV49_RS04365

23. anteisopentadecanoyl-cardiolipin synthase, EC 2.7.8.-
   2 Phosphatidylglycerol (12-methyl-tetradecanoyl, anteiso-C15) ⇌ cardiolipin (12-methyl-tetradecanoyl, anteiso-C15) + Glycerol  (cytoplasm)
   Genes: DV49_RS04365

24. anteisoheptadecanoyl-cardiolipin synthase, EC 2.7.8.-
   2 Phosphatidylglycerol (14-methyl-hexadecanoyl, anteiso-C17) ⇌ cardiolipin (14-methyl-hexadecanoyl, anteiso-C17) + Glycerol  (cytoplasm)
   Genes: DV49_RS04365

25. isotetradecanoyl-cardiolipin synthase, EC 2.7.8.-
   2 Phosphatidylglycerol (12-methyltridecanoyl, iso-C14) ⇌ cardiolipin (12-methyl-tridecanoyl, iso-C14) + Glycerol  (cytoplasm)
   Genes: DV49_RS04365

26. isopentadecanoyl-cardiolipin synthase, EC 2.7.8.-
   2 Phosphatidylglycerol (13-methyltetradecanoyl, iso-C15) ⇌ cardiolipin (13-methyl-tetradecanoyl, iso-C15) + Glycerol  (cytoplasm)
   Genes: DV49_RS04365

27. isohexadecanoyl-cardiolipin synthase, EC 2.7.8.-
   2 Phosphatidylglycerol (14-methylpentadecanoyl, iso-C16) ⇌ cardiolipin (14-methyl-pentadecanoyl, iso-C16) + Glycerol  (cytoplasm)
   Genes: DV49_RS04365

28. isoheptadecanoyl-cardiolipin synthase, EC 2.7.8.-
   2 Phosphatidylglycerol (15-methyl-hexadecanoyl, iso-C17) ⇌ cardiolipin (15-methyl-hexadecanoyl, iso-C17) + Glycerol  (cytoplasm)
   Genes: DV49_RS04365

29. Glycerol Kinase, EC 2.7.1.30
   ATP + Glycerol → ADP + Glycerol 3-phosphate + proton  (cytoplasm)

30. glycerol-3-phosphate acyltransferase (C12:0), EC 2.3.1.15
   Dodecanoyl-ACP (n-C12:0ACP) + Glycerol 3-phosphate → 1-acyl-sn-glycerol 3-phosphate(2-) + acyl carrier protein  (cytoplasm)
   Genes: WP_001899906.1 or (DV49_RS10690 and DV49_RS04420)

31. 1-tetradecanoyl-sn-glycerol 3-phosphate O-acyltransferase (n-C12:0), EC 2.3.1.51
   1-acyl-sn-glycerol 3-phosphate(2-) + Dodecanoyl-ACP (n-C12:0ACP) → acyl carrier protein + 1,2-didodecanoyl-sn-glycerol 3-phosphate  (cytoplasm)
   Genes: WP_000841636.1 or DV49_RS11005

32. CDP-diacylglycerol synthetase (n-C12:0), EC 2.7.7.41
   CTP + proton + 1,2-didodecanoyl-sn-glycerol 3-phosphate → CDP-1,2-didodecanoylglycerol + Diphosphate  (cytoplasm)
   Genes: DV49_RS04510 or WP_000656951.1

33. CDP-Diacylglycerol pyrophostatase (n-C12:0), EC 3.6.1.26
   CDP-1,2-didodecanoylglycerol + Water → CMP + 2 proton + 1,2-didodecanoyl-sn-glycerol 3-phosphate  (cytoplasm)
   Genes: DV49_RS08220 or DV49_RS08215

34. Phosphatidylglycerol synthase (n-C12:0), EC 2.7.8.5
   CDP-1,2-didodecanoylglycerol + Glycerol 3-phosphate → CMP + proton + Phosphatidylglycerophosphate (didodecanoyl, n-C12:0)  (cytoplasm)
   Genes: DV49_RS05565 or WP_001895154.1

35. phosphatidylglycerol phosphate phosphatase (n-C14:0), EC 3.1.3.27
   Water + Phosphatidylglycerophosphate (didodecanoyl, n-C12:0) → Phosphatidylglycerol (didodecanoyl, n-C12:0) + hydrogenphosphate  (cytoplasm)
   Genes: WP_000357312.1 or DV49_RS07560

36. Phosphatidylserine syntase (n-C12:0), EC 2.7.8.8
   CDP-1,2-didodecanoylglycerol + L-serine → CMP + proton + phosphatidylserine (didodecanoyl, n-C12:0)  (cytoplasm)
   Genes: WP_001122188.1 or DV49_RS05300

37. Phosphatidylserine decarboxylase (n-C12:0), EC 4.1.1.65
   proton + phosphatidylserine (didodecanoyl, n-C12:0) → Carbon dioxide + phosphatidylethanolamine (didodecanoyl, n-C12:0)  (cytoplasm)
   Genes: WP_000226163.1

38. glycerol-3-phosphate acyltransferase (C14:0), EC 2.3.1.15
   Glycerol 3-phosphate + Myristoyl-ACP (n-C14:0ACP) → 1-tetradecanoyl-sn-glycerol 3-phosphate + acyl carrier protein  (cytoplasm)
   Genes: WP_001899906.1 or (DV49_RS04420 and DV49_RS10690)

39. 1-tetradecanoyl-sn-glycerol 3-phosphate O-acyltransferase (n-C14:0), EC 2.3.1.51
   1-tetradecanoyl-sn-glycerol 3-phosphate + Myristoyl-ACP (n-C14:0ACP) → acyl carrier protein + 1,2-ditetradecanoyl-sn-glycerol 3-phosphate  (cytoplasm)
   Genes: DV49_RS11005 or WP_000841636.1

40. glycerol-3-phosphate acyltransferase (C14:1), EC 2.3.1.15
   Glycerol 3-phosphate + cis-tetradec-7-enoyl-[acyl-carrier protein] (n-C14:1) → 1-tetradec-7-enoyl-sn-glycerol 3-phosphate + acyl carrier protein  (cytoplasm)
   Genes: WP_001899906.1 or (DV49_RS04420 and DV49_RS10690)

41. 1-tetradec-7-enoyl-sn-glycerol 3-phosphate O-acyltransferase (n-C14:1), EC 2.3.1.51
   1-tetradec-7-enoyl-sn-glycerol 3-phosphate + cis-tetradec-7-enoyl-[acyl-carrier protein] (n-C14:1) → acyl carrier protein + 1,2-ditetradec-7-enoyl-sn-glycerol 3-phosphate  (cytoplasm)
   Genes: WP_000841636.1 or DV49_RS11005

42. CDP-diacylglycerol synthetase (n-C14:1), EC 2.7.7.41
   CTP + proton + 1,2-ditetradec-7-enoyl-sn-glycerol 3-phosphate → CDP-1,2-ditetradec-7-enoylglycerol + Diphosphate  (cytoplasm)
   Genes: WP_000656951.1 or DV49_RS04510

43. CDP-Diacylglycerol pyrophostatase (n-C14:1), EC 3.6.1.26
   CDP-1,2-ditetradec-7-enoylglycerol + Water → CMP + 2 proton + 1,2-ditetradec-7-enoyl-sn-glycerol 3-phosphate  (cytoplasm)
   Genes: DV49_RS08220 or DV49_RS08215

44. Phosphatidylglycerol synthase (n-C14:1), EC 2.7.8.5
   CDP-1,2-ditetradec-7-enoylglycerol + Glycerol 3-phosphate → CMP + proton + Phosphatidylglycerophosphate (ditetradec-7-enoyl, n-C14:1)  (cytoplasm)
   Genes: DV49_RS05565 or WP_001895154.1

45. phosphatidylglycerol phosphate phosphatase (n-C14:1), EC 3.1.3.27
   Water + Phosphatidylglycerophosphate (ditetradec-7-enoyl, n-C14:1) → Phosphatidylglycerol (ditetradec-7-enoyl, n-C14:1) + hydrogenphosphate  (cytoplasm)
   Genes: DV49_RS07560 or WP_000357312.1

46. Phosphatidylserine syntase (n-C14:1), EC 2.7.8.8
   CDP-1,2-ditetradec-7-enoylglycerol + L-serine → CMP + proton + phosphatidylserine (ditetradec-7-enoyl, n-C14:1)  (cytoplasm)
   Genes: DV49_RS05300 or WP_001122188.1

47. Phosphatidylserine decarboxylase (n-C14:1), EC 4.1.1.65
   proton + phosphatidylserine (ditetradec-7-enoyl, n-C14:1) → Carbon dioxide + phosphatidylethanolamine (ditetradec-7-enoyl, n-C14:1)  (cytoplasm)
   Genes: WP_000226163.1

48. glycerol-3-phosphate acyltransferase (C16:0), EC 2.3.1.15
   Glycerol 3-phosphate + Palmitoyl-ACP (n-C16:0ACP) → 1-hexadecanoyl-sn-glycerol 3-phosphate + acyl carrier protein  (cytoplasm)
   Genes: WP_001899906.1 or (DV49_RS04420 and DV49_RS10690)

49. palmitoyl-1-acylglycerol-3-phosphate O-acyltransferase, EC 2.3.1.51
   1-hexadecanoyl-sn-glycerol 3-phosphate + Palmitoyl-CoA (n-C16:0CoA) → Coenzyme A + 1,2-dihexadecanoyl-sn-glycerol 3-phosphate  (cytoplasm)
   Genes: DV49_RS11005 or WP_000841636.1

50. CDP-diacylglycerol synthetase (n-C16:0), EC 2.7.7.41
   CTP + proton + 1,2-dihexadecanoyl-sn-glycerol 3-phosphate → CDP-1,2-dihexadecanoylglycerol + Diphosphate  (cytoplasm)
   Genes: DV49_RS04510 or WP_000656951.1

51. CDP-Diacylglycerol pyrophostatase (n-C16:0), EC 3.6.1.26
   CDP-1,2-dihexadecanoylglycerol + Water → CMP + 2 proton + 1,2-dihexadecanoyl-sn-glycerol 3-phosphate  (cytoplasm)
   Genes: DV49_RS08215 or DV49_RS08220

52. Phosphatidylglycerol synthase (n-C16:0), EC 2.7.8.5
   CDP-1,2-dihexadecanoylglycerol + Glycerol 3-phosphate → CMP + proton + Phosphatidylglycerophosphate (dihexadecanoyl, n-C16:0)  (cytoplasm)
   Genes: WP_001895154.1 or DV49_RS05565

53. phosphatidylglycerol phosphate phosphatase (n-C16:0), EC 3.1.3.27
   Water + Phosphatidylglycerophosphate (dihexadecanoyl, n-C16:0) → Phosphatidylglycerol (dihexadecanoyl, n-C16:0) + hydrogenphosphate  (cytoplasm)
   Genes: WP_000357312.1 or DV49_RS07560

54. Phosphatidylserine syntase (n-C16:0), EC 2.7.8.8
   CDP-1,2-dihexadecanoylglycerol + L-serine → CMP + proton + phosphatidylserine (dihexadecanoyl, n-C16:0)  (cytoplasm)
   Genes: DV49_RS05300 or WP_001122188.1

55. Phosphatidylserine decarboxylase (n-C16:0), EC 4.1.1.65
   proton + phosphatidylserine (dihexadecanoyl, n-C16:0) → Carbon dioxide + phosphatidylethanolamine (dihexadecanoyl, n-C16:0)  (cytoplasm)
   Genes: WP_000226163.1

56. 1-hexadecanoyl-sn-glycerol 3-phosphate O-acyltransferase (n-C16:0), EC 2.3.1.51
   1-hexadecanoyl-sn-glycerol 3-phosphate + Palmitoyl-ACP (n-C16:0ACP) → acyl carrier protein + 1,2-dihexadecanoyl-sn-glycerol 3-phosphate  (cytoplasm)
   Genes: WP_000841636.1 or DV49_RS11005

57. glycerol-3-phosphate acyltransferase (C16:1), EC 2.3.1.15
   Glycerol 3-phosphate + cis-hexadec-9-enoyl-[acyl-carrier protein] (n-C16:1) → 1-hexadec-9-enoyl-sn-glycerol 3-phosphate + acyl carrier protein  (cytoplasm)
   Genes: WP_001899906.1 or (DV49_RS10690 and DV49_RS04420)

58. 1-hexadec-7-enoyl-sn-glycerol 3-phosphate O-acyltransferase (n-C16:1), EC 2.3.1.51
   1-hexadec-9-enoyl-sn-glycerol 3-phosphate + cis-hexadec-9-enoyl-[acyl-carrier protein] (n-C16:1) → acyl carrier protein + 1,2-dihexadec-9-enoyl-sn-glycerol 3-phosphate  (cytoplasm)
   Genes: WP_000841636.1 or DV49_RS11005

59. CDP-diacylglycerol synthetase (n-C16:1), EC 2.7.7.41
   CTP + proton + 1,2-dihexadec-9-enoyl-sn-glycerol 3-phosphate → CDP-1,2-dihexadec-9-enoylglycerol + Diphosphate  (cytoplasm)
   Genes: WP_000656951.1 or DV49_RS04510

60. CDP-Diacylglycerol pyrophostatase (n-C16:1), EC 3.6.1.26
   CDP-1,2-dihexadec-9-enoylglycerol + Water → CMP + 2 proton + 1,2-dihexadec-9-enoyl-sn-glycerol 3-phosphate  (cytoplasm)
   Genes: DV49_RS08220 or DV49_RS08215

61. Phosphatidylglycerol synthase (n-C16:1), EC 2.7.8.5
   CDP-1,2-dihexadec-9-enoylglycerol + Glycerol 3-phosphate → CMP + proton + Phosphatidylglycerophosphate (dihexadec-9-enoyl, n-C16:1)  (cytoplasm)
   Genes: WP_001895154.1 or DV49_RS05565

62. phosphatidylglycerol phosphate phosphatase (n-C16:1), EC 3.1.3.27
   Water + Phosphatidylglycerophosphate (dihexadec-9-enoyl, n-C16:1) → Phosphatidylglycerol (dihexadec-9-enoyl, n-C16:1) + hydrogenphosphate  (cytoplasm)
   Genes: WP_000357312.1 or DV49_RS07560

63. Phosphatidylserine syntase (n-C16:1), EC 2.7.8.8
   CDP-1,2-dihexadec-9-enoylglycerol + L-serine → CMP + proton + phosphatidylserine (dihexadec-9-enoyl, n-C16:1)  (cytoplasm)
   Genes: WP_001122188.1 or DV49_RS05300

64. Phosphatidylserine decarboxylase (n-C16:1), EC 4.1.1.65
   proton + phosphatidylserine (dihexadec-9-enoyl, n-C16:1) → Carbon dioxide + phosphatidylethanolamine (dihexadec-9enoyl, n-C16:1)  (cytoplasm)
   Genes: WP_000226163.1

65. glycerol-3-phosphate acyltransferase (C18:0), EC 2.3.1.15
   Glycerol 3-phosphate + Octadecanoyl-ACP (n-C18:0ACP) → 1-octadecanoyl-sn-glycerol 3-phosphate + acyl carrier protein  (cytoplasm)
   Genes: WP_001899906.1 or (DV49_RS04420 and DV49_RS10690)

66. stearoyl-1-acylglycerol-3-phosphate O-acyltransferase, EC 2.3.1.51
   1-octadecanoyl-sn-glycerol 3-phosphate + Stearoyl-CoA (n-C18:0CoA) → Coenzyme A + 1,2-dioctadecanoyl-sn-glycerol 3-phosphate  (cytoplasm)
   Genes: WP_000841636.1 or DV49_RS11005

67. CDP-diacylglycerol synthetase (n-C18:0), EC 2.7.7.41
   CTP + proton + 1,2-dioctadecanoyl-sn-glycerol 3-phosphate → CDP-1,2-dioctadecanoylglycerol + Diphosphate  (cytoplasm)
   Genes: WP_000656951.1 or DV49_RS04510

68. CDP-Diacylglycerol pyrophostatase (n-C18:0), EC 3.6.1.26
   CDP-1,2-dioctadecanoylglycerol + Water → CMP + 2 proton + 1,2-dioctadecanoyl-sn-glycerol 3-phosphate  (cytoplasm)
   Genes: DV49_RS08220 or DV49_RS08215

69. Phosphatidylglycerol synthase (n-C18:0), EC 2.7.8.5
   CDP-1,2-dioctadecanoylglycerol + Glycerol 3-phosphate → CMP + proton + Phosphatidylglycerophosphate (dioctadecanoyl, n-C18:0)  (cytoplasm)
   Genes: DV49_RS05565 or WP_001895154.1

70. phosphatidylglycerol phosphate phosphatase (n-C18:0), EC 3.1.3.27
   Water + Phosphatidylglycerophosphate (dioctadecanoyl, n-C18:0) → Phosphatidylglycerol (dioctadecanoyl, n-C18:0) + hydrogenphosphate  (cytoplasm)
   Genes: WP_000357312.1 or DV49_RS07560

71. Phosphatidylserine syntase (n-C18:0), EC 2.7.8.8
   CDP-1,2-dioctadecanoylglycerol + L-serine → CMP + proton + phosphatidylserine (dioctadecanoyl, n-C18:0)  (cytoplasm)
   Genes: WP_001122188.1 or DV49_RS05300

72. Phosphatidylserine decarboxylase (n-C18:0), EC 4.1.1.65
   proton + phosphatidylserine (dioctadecanoyl, n-C18:0) → Carbon dioxide + phosphatidylethanolamine (dioctadecanoyl, n-C18:0)  (cytoplasm)
   Genes: WP_000226163.1

73. 1-octadecanoyl-sn-glycerol 3-phosphate O-acyltransferase (n-C18:0), EC 2.3.1.51
   1-octadecanoyl-sn-glycerol 3-phosphate + Octadecanoyl-ACP (n-C18:0ACP) → acyl carrier protein + 1,2-dioctadecanoyl-sn-glycerol 3-phosphate  (cytoplasm)
   Genes: WP_000841636.1 or DV49_RS11005

74. glycerol-3-phosphate acyltransferase (C18:1), EC 2.3.1.15
   Glycerol 3-phosphate + cis-octadec-11-enoyl-[acyl-carrier protein] (n-C18:1) → 1-octadec-11-enoyl-sn-glycerol 3-phosphate + acyl carrier protein  (cytoplasm)
   Genes: WP_001899906.1 or (DV49_RS04420 and DV49_RS10690)

75. 1-octadec-7-enoyl-sn-glycerol 3-phosphate O-acyltransferase (n-C18:1), EC 2.3.1.51
   1-octadec-11-enoyl-sn-glycerol 3-phosphate + cis-octadec-11-enoyl-[acyl-carrier protein] (n-C18:1) → acyl carrier protein + 1,2-dioctadec-11-enoyl-sn-glycerol 3-phosphate  (cytoplasm)
   Genes: WP_000841636.1 or DV49_RS11005

76. CDP-diacylglycerol synthetase (n-C18:1), EC 2.7.7.41
   CTP + proton + 1,2-dioctadec-11-enoyl-sn-glycerol 3-phosphate → CDP-1,2-dioctadec-11-enoylglycerol + Diphosphate  (cytoplasm)
   Genes: WP_000656951.1 or DV49_RS04510

77. CDP-Diacylglycerol pyrophostatase (n-C18:1), EC 3.6.1.26
   CDP-1,2-dioctadec-11-enoylglycerol + Water → CMP + 2 proton + 1,2-dioctadec-11-enoyl-sn-glycerol 3-phosphate  (cytoplasm)
   Genes: DV49_RS08215 or DV49_RS08220

78. Phosphatidylglycerol synthase (n-C18:1), EC 2.7.8.5
   CDP-1,2-dioctadec-11-enoylglycerol + Glycerol 3-phosphate → CMP + proton + Phosphatidylglycerophosphate (dioctadec-11-enoyl, n-C18:1)  (cytoplasm)
   Genes: WP_001895154.1 or DV49_RS05565

79. phosphatidylglycerol phosphate phosphatase (n-C18:1), EC 3.1.3.27
   Water + Phosphatidylglycerophosphate (dioctadec-11-enoyl, n-C18:1) → Phosphatidylglycerol (dioctadec-11-enoyl, n-C18:1) + hydrogenphosphate  (cytoplasm)
   Genes: WP_000357312.1 or DV49_RS07560

80. Phosphatidylserine syntase (n-C18:1), EC 2.7.8.8
   CDP-1,2-dioctadec-11-enoylglycerol + L-serine → CMP + proton + phosphatidylserine (dioctadec-11-enoyl, n-C18:1)  (cytoplasm)
   Genes: DV49_RS05300 or WP_001122188.1

81. Phosphatidylserine decarboxylase (n-C18:1), EC 4.1.1.65
   proton + phosphatidylserine (dioctadec-11-enoyl, n-C18:1) → Carbon dioxide + phosphatidylethanolamine (dioctadec-11-enoyl, n-C18:1)  (cytoplasm)
   Genes: WP_000226163.1

82. anteisopentadecanoyl-glycerol-3-phosphate O-acyltransferase, EC 2.3.1.15
   fa4coa,Anteiso-C15:0 CoA Anteisopentadecanoyl-CoA + Glycerol 3-phosphate + proton → 1-anteisopentadecanoyl-sn-glycerol 3-phosphate (12-methyl-tetradecanoyl, anteiso-C15) + Coenzyme A  (cytoplasm)
   Genes: WP_001899906.1 or (DV49_RS04420 and DV49_RS10690)

83. anteisopentadecanoyl-1-acylglycerol-3-phosphate O-acyltransferase, EC 2.3.1.51
   1-anteisopentadecanoyl-sn-glycerol 3-phosphate (12-methyl-tetradecanoyl, anteiso-C15) + fa4coa,Anteiso-C15:0 CoA Anteisopentadecanoyl-CoA → Coenzyme A + proton + 1,2-dianteisopentadecanoyl-sn-glycerol 3-phosphate (12-methyl-tetradecanoyl, anteiso-C15)  (cytoplasm)
   Genes: WP_000841636.1 or DV49_RS11005

84. anteisopentadecanoyl-phosphatidate cytidylyltransferase, EC 2.7.7.41
   CTP + proton + 1,2-dianteisopentadecanoyl-sn-glycerol 3-phosphate (12-methyl-tetradecanoyl, anteiso-C15) → CDP-1,2-dianteisopentadecanoylglycerol (12-methyl-tetradecanoyl, anteiso-C15) + Diphosphate  (cytoplasm)
   Genes: DV49_RS04510 or WP_000656951.1

85. anteisopentadecanoyl-CDPdiacylglycerolsn-glycerol-3-phosphate 3-phosphatidyltransferase, EC 2.7.8.5
   CDP-1,2-dianteisopentadecanoylglycerol (12-methyl-tetradecanoyl, anteiso-C15) + Glycerol 3-phosphate → CMP + proton + Phosphatidylglycerophosphate (12-methyl-tetradecanoyl, anteiso-C15)  (cytoplasm)
   Genes: WP_001895154.1 or DV49_RS05565

86. anteisopentadecanoyl-Phosphatidylglycerophosphate phosphohydrolase, EC 3.1.3.27
   Water + Phosphatidylglycerophosphate (12-methyl-tetradecanoyl, anteiso-C15) → Phosphatidylglycerol (12-methyl-tetradecanoyl, anteiso-C15) + hydrogenphosphate  (cytoplasm)
   Genes: DV49_RS07560 or WP_000357312.1

87. anteisopentadecanoyl-CDPdiacylglycerol-serine O-phosphatidyltransferase, EC 2.7.8.8
   CDP-1,2-dianteisopentadecanoylglycerol (12-methyl-tetradecanoyl, anteiso-C15) + L-serine → CMP + proton + Phosphatidylserine (12-methyl-tetradecanoyl, anteiso-C15)  (cytoplasm)
   Genes: WP_001122188.1 or DV49_RS05300

88. anteisopentadecanoyl-phosphatidylserine decarboxylase, EC 4.1.1.65
   proton + Phosphatidylserine (12-methyl-tetradecanoyl, anteiso-C15) → Carbon dioxide + Phosphatidylethanolamine (12-methyl-tetradecanoyl, anteiso-C15)  (cytoplasm)
   Genes: WP_000226163.1

89. anteisoheptadecanoyl-glycerol-3-phosphate O-acyltransferase, EC 2.3.1.15
   fa12coa,Anteiso-C17:0 CoA Anteisoheptadecanoyl-CoA + Glycerol 3-phosphate → 1-anteisoheptadecanoyl-sn-glycerol 3-phosphate (14-methyl-hexadecanoyl, anteiso-C17) + Coenzyme A  (cytoplasm)
   Genes: WP_001899906.1 or (DV49_RS10690 and DV49_RS04420)

90. anteisoheptadecanoyl-1-acylglycerol-3-phosphate O-acyltransferase, EC 2.3.1.51
   1-anteisoheptadecanoyl-sn-glycerol 3-phosphate (14-methyl-hexadecanoyl, anteiso-C17) + fa12coa,Anteiso-C17:0 CoA Anteisoheptadecanoyl-CoA → Coenzyme A + 1,2-dianteisoheptadecanoyl-sn-glycerol 3-phosphate (14-methyl-hexadecanoyl, anteiso-C17)  (cytoplasm)
   Genes: DV49_RS11005 or WP_000841636.1

91. anteisoheptadecanoyl-phosphatidate cytidylyltransferase, EC 2.7.7.41
   CTP + proton + 1,2-dianteisoheptadecanoyl-sn-glycerol 3-phosphate (14-methyl-hexadecanoyl, anteiso-C17) → CDP-1,2-dianteisoheptadecanoylglycerol (14-methyl-hexadecanoyl, anteiso-C17) + Diphosphate  (cytoplasm)
   Genes: DV49_RS04510 or WP_000656951.1

92. anteisoheptadecanoyl-CDPdiacylglycerolsn-glycerol-3-phosphate 3-phosphatidyltransferase, EC 2.7.8.5
   CDP-1,2-dianteisoheptadecanoylglycerol (14-methyl-hexadecanoyl, anteiso-C17) + Glycerol 3-phosphate → CMP + proton + Phosphatidylglycerophosphate (14-methyl-hexadecanoyl, anteiso-C17)  (cytoplasm)
   Genes: DV49_RS05565 or WP_001895154.1

93. anteisoheptadecanoyl-Phosphatidylglycerophosphate phosphohydrolase, EC 3.1.3.27
   Water + Phosphatidylglycerophosphate (14-methyl-hexadecanoyl, anteiso-C17) → Phosphatidylglycerol (14-methyl-hexadecanoyl, anteiso-C17) + hydrogenphosphate  (cytoplasm)
   Genes: WP_000357312.1 or DV49_RS07560

94. anteisoheptadecanoyl-CDPdiacylglycerol-serine O-phosphatidyltransferase, EC 2.7.8.8
   CDP-1,2-dianteisoheptadecanoylglycerol (14-methyl-hexadecanoyl, anteiso-C17) + L-serine → CMP + proton + Phosphatidylserine (14-methyl-hexadecanoyl, anteiso-C17)  (cytoplasm)
   Genes: DV49_RS05300 or WP_001122188.1

95. anteisoheptadecanoyl-phosphatidylserine decarboxylase, EC 4.1.1.65
   proton + Phosphatidylserine (14-methyl-hexadecanoyl, anteiso-C17) → Carbon dioxide + Phosphatidylethanolamine (14-methyl-hexadecanoyl, anteiso-C17)  (cytoplasm)
   Genes: WP_000226163.1

96. isotetradecanoyl-glycerol-3-phosphate O-acyltransferase, EC 2.3.1.15
   Glycerol 3-phosphate + proton + fa1coa,Iso-C14:0 CoA Isotetradecanoyl-CoA → 1-isotetradecanoyl-sn-glycerol 3-phosphate (12-methyl-tridecanoyl, iso-C14) + Coenzyme A  (cytoplasm)
   Genes: WP_001899906.1 or (DV49_RS04420 and DV49_RS10690)

97. isotetradecanoyl-1-acylglycerol-3-phosphate O-acyltransferase, EC 2.3.1.51
   1-isotetradecanoyl-sn-glycerol 3-phosphate (12-methyl-tridecanoyl, iso-C14) + fa1coa,Iso-C14:0 CoA Isotetradecanoyl-CoA → Coenzyme A + proton + 1,2-diisotetradecanoyl-sn-glycerol 3-phosphate (12-methyl-tridecanoyl, iso-C14)  (cytoplasm)
   Genes: WP_000841636.1 or DV49_RS11005

98. isotetradecanoyl-phosphatidate cytidylyltransferase, EC 2.7.7.41
   CTP + proton + 1,2-diisotetradecanoyl-sn-glycerol 3-phosphate (12-methyl-tridecanoyl, iso-C14) → CDP-1,2-diisotetradecanoylglycerol (12-methyl-tridecanoyl, iso-C14) + Diphosphate  (cytoplasm)
   Genes: DV49_RS04510 or WP_000656951.1

99. isotetradecanoyl-CDPdiacylglycerolsn-glycerol-3-phosphate 3-phosphatidyltransferase, EC 2.7.8.5
   CDP-1,2-diisotetradecanoylglycerol (12-methyl-tridecanoyl, iso-C14) + Glycerol 3-phosphate → CMP + proton + Phosphatidylglycerophosphate (12-methyltridecanoyl, iso-C14)  (cytoplasm)
   Genes: WP_001895154.1 or DV49_RS05565

100. isotetradecanoyl-Phosphatidylglycerophosphate phosphohydrolase, EC 3.1.3.27
   Water + Phosphatidylglycerophosphate (12-methyltridecanoyl, iso-C14) → Phosphatidylglycerol (12-methyltridecanoyl, iso-C14) + hydrogenphosphate  (cytoplasm)
   Genes: WP_000357312.1 or DV49_RS07560

101. isotetradecanoyl-CDPdiacylglycerol-serine O-phosphatidyltransferase, EC 2.7.8.8
   CDP-1,2-diisotetradecanoylglycerol (12-methyl-tridecanoyl, iso-C14) + L-serine → CMP + proton + Phosphatidylserine (12-methyl-tridecanoyl, iso-C14)  (cytoplasm)
   Genes: WP_001122188.1 or DV49_RS05300

102. isotetradecanoyl-phosphatidylserine decarboxylase, EC 4.1.1.65
   proton + Phosphatidylserine (12-methyl-tridecanoyl, iso-C14) → Carbon dioxide + Phosphatidylethanolamine (12-methyl-tridecanoyl, iso-C14)  (cytoplasm)
   Genes: WP_000226163.1

103. isopentadecanoyl-glycerol-3-phosphate O-acyltransferase, EC 2.3.1.15
   Glycerol 3-phosphate + proton + fa3coa,Iso-C15:0 CoA Isopentadecanoyl-CoA → 1-isopentadecanoyl-sn-glycerol 3-phosphate (13-methyl-tetradecanoyl, iso-C15) + Coenzyme A  (cytoplasm)
   Genes: WP_001899906.1 or (DV49_RS04420 and DV49_RS10690)

104. isopentadecanoyl-1-acylglycerol-3-phosphate O-acyltransferase, EC 2.3.1.51
   1-isopentadecanoyl-sn-glycerol 3-phosphate (13-methyl-tetradecanoyl, iso-C15) + fa3coa,Iso-C15:0 CoA Isopentadecanoyl-CoA → Coenzyme A + proton + 1,2-diisopentadecanoyl-sn-glycerol 3-phosphate (13-methyl-tetradecanoyl, iso-C15)  (cytoplasm)
   Genes: DV49_RS11005 or WP_000841636.1

105. isopentadecanoyl-phosphatidate cytidylyltransferase, EC 2.7.7.41
   CTP + proton + 1,2-diisopentadecanoyl-sn-glycerol 3-phosphate (13-methyl-tetradecanoyl, iso-C15) → CDP-1,2-diisopentadecanoylglycerol (13-methyl-tetradecanoyl, iso-C15) + Diphosphate  (cytoplasm)
   Genes: WP_000656951.1 or DV49_RS04510

106. isopentadecanoyl-CDPdiacylglycerolsn-glycerol-3-phosphate 3-phosphatidyltransferase, EC 2.7.8.5
   CDP-1,2-diisopentadecanoylglycerol (13-methyl-tetradecanoyl, iso-C15) + Glycerol 3-phosphate → CMP + proton + Phosphatidylglycerophosphate (13-methyltetradecanoyl, iso-C15)  (cytoplasm)
   Genes: DV49_RS05565 or WP_001895154.1

107. isopentadecanoyl-Phosphatidylglycerophosphate phosphohydrolase, EC 3.1.3.27
   Water + Phosphatidylglycerophosphate (13-methyltetradecanoyl, iso-C15) → Phosphatidylglycerol (13-methyltetradecanoyl, iso-C15) + hydrogenphosphate  (cytoplasm)
   Genes: DV49_RS07560 or WP_000357312.1

108. isopentadecanoyl-CDPdiacylglycerol-serine O-phosphatidyltransferase, EC 2.7.8.8
   CDP-1,2-diisopentadecanoylglycerol (13-methyl-tetradecanoyl, iso-C15) + L-serine → CMP + proton + Phosphatidylserine (13-methyl-tetradecanoyl, iso-C15)  (cytoplasm)
   Genes: WP_001122188.1 or DV49_RS05300

109. isopentadecanoyl-phosphatidylserine decarboxylase, EC 4.1.1.65
   proton + Phosphatidylserine (13-methyl-tetradecanoyl, iso-C15) → Carbon dioxide + Phosphatidylethanolamine (13-methyl-tetradecanoyl, iso-C15)  (cytoplasm)
   Genes: WP_000226163.1

110. isohexadecanoyl-glycerol-3-phosphate O-acyltransferase, EC 2.3.1.15
   Glycerol 3-phosphate + proton + fa6coa,Iso-C16:0 CoA Isohexadecanoyl-CoA → 1-isohexadecanoyl-sn-glycerol 3-phosphate (14-methyl-pentadecanoyl, iso-C16) + Coenzyme A  (cytoplasm)
   Genes: WP_001899906.1 or (DV49_RS10690 and DV49_RS04420)

111. isohexadecanoyl-1-acylglycerol-3-phosphate O-acyltransferase, EC 2.3.1.51
   1-isohexadecanoyl-sn-glycerol 3-phosphate (14-methyl-pentadecanoyl, iso-C16) + fa6coa,Iso-C16:0 CoA Isohexadecanoyl-CoA → Coenzyme A + proton + 1,2-diisohexadecanoyl-sn-glycerol 3-phosphate (14-methyl-pentadecanoyl, iso-C16)  (cytoplasm)
   Genes: DV49_RS11005 or WP_000841636.1

112. isohexadecanoyl-phosphatidate cytidylyltransferase, EC 2.7.7.41
   CTP + proton + 1,2-diisohexadecanoyl-sn-glycerol 3-phosphate (14-methyl-pentadecanoyl, iso-C16) → CDP-1,2-diisohexadecanoylglycerol (14-methyl-pentadecanoyl, iso-C16) + Diphosphate  (cytoplasm)
   Genes: WP_000656951.1 or DV49_RS04510

113. isohexadecanoyl-CDPdiacylglycerolsn-glycerol-3-phosphate 3-phosphatidyltransferase, EC 2.7.8.5
   CDP-1,2-diisohexadecanoylglycerol (14-methyl-pentadecanoyl, iso-C16) + Glycerol 3-phosphate → CMP + proton + Phosphatidylglycerophosphate (14-methylpentadecanoyl, iso-C16)  (cytoplasm)
   Genes: WP_001895154.1 or DV49_RS05565

114. isohexadecanoyl-Phosphatidylglycerophosphate phosphohydrolase, EC 3.1.3.27
   Water + Phosphatidylglycerophosphate (14-methylpentadecanoyl, iso-C16) → Phosphatidylglycerol (14-methylpentadecanoyl, iso-C16) + hydrogenphosphate  (cytoplasm)
   Genes: WP_000357312.1 or DV49_RS07560

115. isohexadecanoyl-CDPdiacylglycerol-serine O-phosphatidyltransferase, EC 2.7.8.8
   CDP-1,2-diisohexadecanoylglycerol (14-methyl-pentadecanoyl, iso-C16) + L-serine → CMP + proton + Phosphatidylserine (14-methyl-pentadecanoyl, iso-C16)  (cytoplasm)
   Genes: DV49_RS05300 or WP_001122188.1

116. isohexadecanoyl-phosphatidylserine decarboxylase, EC 4.1.1.65
   proton + Phosphatidylserine (14-methyl-pentadecanoyl, iso-C16) → Carbon dioxide + Phosphatidylethanolamine (14-methyl-pentadecanoyl, iso-C16)  (cytoplasm)
   Genes: WP_000226163.1

117. isoheptadecanoyl-glycerol-3-phosphate O-acyltransferase, EC 2.3.1.15
   Glycerol 3-phosphate + fa11coa, Iso-C17:0 CoA Isoheptadecanoyl-CoA → 1-isoheptadecanoyl-sn-glycerol 3-phosphate (15-methyl-hexadecanoyl, iso-C17) + Coenzyme A  (cytoplasm)
   Genes: WP_001899906.1 or (DV49_RS04420 and DV49_RS10690)

118. isoheptadecanoyl-1-acylglycerol-3-phosphate O-acyltransferase, EC 2.3.1.51
   1-isoheptadecanoyl-sn-glycerol 3-phosphate (15-methyl-hexadecanoyl, iso-C17) + fa11coa, Iso-C17:0 CoA Isoheptadecanoyl-CoA → Coenzyme A + 1,2-diisoheptadecanoyl-sn-glycerol 3-phosphate (15-methyl-hexadecanoyl, iso-C17)  (cytoplasm)
   Genes: DV49_RS11005 or WP_000841636.1

119. isoheptadecanoyl-phosphatidate cytidylyltransferase, EC 2.7.7.41
   CTP + proton + 1,2-diisoheptadecanoyl-sn-glycerol 3-phosphate (15-methyl-hexadecanoyl, iso-C17) → CDP-1,2-diisoheptadecanoylglycerol (15-methyl-hexadecanoyl, iso-C17) + Diphosphate  (cytoplasm)
   Genes: DV49_RS04510 or WP_000656951.1

120. isoheptadecanoyl-CDPdiacylglycerolsn-glycerol-3-phosphate 3-phosphatidyltransferase, EC 2.7.8.5
   CDP-1,2-diisoheptadecanoylglycerol (15-methyl-hexadecanoyl, iso-C17) + Glycerol 3-phosphate → CMP + proton + Phosphatidylglycerophosphate (15-methyl-hexadecanoyl, iso-C17)  (cytoplasm)
   Genes: DV49_RS05565 or WP_001895154.1

121. isoheptadecanoyl-Phosphatidylglycerophosphate phosphohydrolase, EC 3.1.3.27
   Water + Phosphatidylglycerophosphate (15-methyl-hexadecanoyl, iso-C17) → Phosphatidylglycerol (15-methyl-hexadecanoyl, iso-C17) + hydrogenphosphate  (cytoplasm)
   Genes: WP_000357312.1 or DV49_RS07560

122. isoheptadecanoyl-CDPdiacylglycerol-serine O-phosphatidyltransferase, EC 2.7.8.8
   CDP-1,2-diisoheptadecanoylglycerol (15-methyl-hexadecanoyl, iso-C17) + L-serine → CMP + proton + Phosphatidylserine (15-methyl-hexadecanoyl, iso-C17)  (cytoplasm)
   Genes: DV49_RS05300 or WP_001122188.1

123. isoheptadecanoyl-phosphatidylserine decarboxylase, EC 4.1.1.65
   proton + Phosphatidylserine (15-methyl-hexadecanoyl, iso-C17) → Carbon dioxide + Phosphatidylethanolamine (15-methyl-hexadecanoyl, iso-C17)  (cytoplasm)
   Genes: WP_000226163.1

124. Glycerol-3-Phosphate Dehydrogenase (NAD), EC 1.1.1.94
   Glycerol 3-phosphate + Nicotinamide adenine dinucleotide ⇌ Dihydroxyacetone phosphate + proton + Nicotinamide adenine dinucleotide - reduced  (cytoplasm)
   Genes: DV49_RS08670 or DV49_RS08670

125. glycerol-3-phosphate dehydrogenase (NADP), EC 1.1.1.94
   Glycerol 3-phosphate + Nicotinamide adenine dinucleotide phosphate → Dihydroxyacetone phosphate + proton + Nicotinamide adenine dinucleotide phosphate - reduced  (cytoplasm)
   Genes: DV49_RS08670 or DV49_RS08670

126. Phosphatidylserine syntase (n-C14:0), EC 2.7.8.8
   CDP-1,2-ditetradecanoylglycerol + L-serine → CMP + proton + phosphatidylserine (ditetradecanoyl, n-C14:0)  (cytoplasm)
   Genes: DV49_RS05300 or WP_001122188.1

127. Phosphatidylserine decarboxylase (n-C14:0), EC 4.1.1.65
   proton + phosphatidylserine (ditetradecanoyl, n-C14:0) → Carbon dioxide + phosphatidylethanolamine (ditetradecanoyl, n-C14:0)  (cytoplasm)
   Genes: WP_000226163.1

128. N-Acyl-L-amino-acid amidohydrolase
   N-Acyl-L-amino acid + Water ⇌ R total + proton + L-2-Amino acid  (cytoplasm)
   Genes: WP_000339179.1

129. 6-carboxyhexanoate-CoA ligase, EC 6.2.1.14
   ATP + Coenzyme A + Pimelate → AMP + Pimeloyl-CoA + Diphosphate  (cytoplasm)

130. Choline dehydrogenase (NADP)
   Choline + Nicotinamide adenine dinucleotide phosphate ⇌ betaine aldehyde + proton + Nicotinamide adenine dinucleotide phosphate - reduced  (cytoplasm)
   Genes: DV49_RS10855 or DV49_RS05810

131. diacylglycerol kinase (n-C12:0), EC 2.7.1.107
   1,2-Diacyl-sn-glycerol (didodecanoyl, n-C12:0) + ATP → ADP + proton + 1,2-didodecanoyl-sn-glycerol 3-phosphate  (cytoplasm)
   Genes: DV49_RS07395 or WP_001279169.1

132. diacylglycerol kinase (n-C14:0), EC 2.7.1.107
   1,2-Diacyl-sn-glycerol (ditetradecanoyl, n-C14:0) + ATP → ADP + proton + 1,2-ditetradecanoyl-sn-glycerol 3-phosphate  (cytoplasm)
   Genes: WP_001279169.1 or DV49_RS07395

133. diacylglycerol kinase (n-C14:1), EC 2.7.1.107
   1,2-Diacyl-sn-glycerol (ditetradec-7-enoyl, n-C14:1) + ATP → ADP + proton + 1,2-ditetradec-7-enoyl-sn-glycerol 3-phosphate  (cytoplasm)
   Genes: WP_001279169.1 or DV49_RS07395

134. diacylglycerol kinase (n-C16:0), EC 2.7.1.107
   1,2-Diacyl-sn-glycerol (dihexadecanoyl, n-C16:0) + ATP → ADP + proton + 1,2-dihexadecanoyl-sn-glycerol 3-phosphate  (cytoplasm)
   Genes: WP_001279169.1 or DV49_RS07395

135. diacylglycerol kinase (n-C16:1), EC 2.7.1.107
   1,2-Diacyl-sn-glycerol (dihexadec-9-enoyl, n-C16:1) + ATP → ADP + proton + 1,2-dihexadec-9-enoyl-sn-glycerol 3-phosphate  (cytoplasm)
   Genes: WP_001279169.1 or DV49_RS07395

136. diacylglycerol kinase (n-C18:0), EC 2.7.1.107
   1,2-Diacyl-sn-glycerol (dioctadecanoyl, n-C18:0) + ATP → ADP + proton + 1,2-dioctadecanoyl-sn-glycerol 3-phosphate  (cytoplasm)
   Genes: WP_001279169.1 or DV49_RS07395

137. diacylglycerol kinase (n-C18:1), EC 2.7.1.107
   1,2-Diacyl-sn-glycerol (dioctadec-11-enoyl, n-C18:1) + ATP → ADP + proton + 1,2-dioctadec-11-enoyl-sn-glycerol 3-phosphate  (cytoplasm)
   Genes: WP_001279169.1 or DV49_RS07395

138. Ethanolamine-Phosphate Cytidylyltransferase, EC 2.7.7.14
   (2-Aminoethyl)phosphonate + CTP + proton → CMP-2-aminoethylphosphonate + Diphosphate  (cytoplasm)
   Genes: DV49_RS10170

139. Phosphatidylcholine:Sterol O-Acyltransferase, EC 2.3.1.43
   cholesterol + Phosphatidylcholine → lysophosphatidylcholine + cholesterol ester  (cytoplasm)
   Genes: DV49_RS06885 or WP_000491884.1

140. Lysolecithin 2,3-acylmutase
   2-Acyl-Sn-Glycero-3-Phosphocholine ⇌ lysophosphatidylcholine  (cytoplasm)
   Genes: DV49_RS09850 or WP_000688373.1 or DV49_RS03835

141. anteisoheptadecanoyl-Diacylglycerol kinase, EC 2.7.1.107
   1,2-Dianteisoheptadecanoyl-sn-glycerol + ATP → ADP + proton + 1,2-dianteisoheptadecanoyl-sn-glycerol 3-phosphate (14-methyl-hexadecanoyl, anteiso-C17)  (cytoplasm)
   Genes: DV49_RS07395 or WP_001279169.1

142. anteisopentadecanoyl-Diacylglycerol kinase, EC 2.7.1.107
   1,2-Dianteisopentadecanoyl-sn-glycerol + ATP → ADP + proton + 1,2-dianteisopentadecanoyl-sn-glycerol 3-phosphate (12-methyl-tetradecanoyl, anteiso-C15)  (cytoplasm)
   Genes: WP_001279169.1 or DV49_RS07395

143. isoheptadecanoyl-Diacylglycerol kinase, EC 2.7.1.107
   1,2-Diisoheptadecanoyl-sn-glycerol + ATP → ADP + proton + 1,2-diisoheptadecanoyl-sn-glycerol 3-phosphate (15-methyl-hexadecanoyl, iso-C17)  (cytoplasm)
   Genes: WP_001279169.1 or DV49_RS07395

144. isohexadecanoyl-Diacylglycerol kinase, EC 2.7.1.107
   1,2-Diisohexadecanoyl-sn-glycerol + ATP → ADP + proton + 1,2-diisohexadecanoyl-sn-glycerol 3-phosphate (14-methyl-pentadecanoyl, iso-C16)  (cytoplasm)
   Genes: WP_001279169.1 or DV49_RS07395

145. isopentadecanoyl-Diacylglycerol kinase, EC 2.7.1.107
   1,2-Diisopentadecanoyl-sn-glycerol + ATP → ADP + proton + 1,2-diisopentadecanoyl-sn-glycerol 3-phosphate (13-methyl-tetradecanoyl, iso-C15)  (cytoplasm)
   Genes: WP_001279169.1 or DV49_RS07395

146. isotetradecanoyl-Diacylglycerol kinase, EC 2.7.1.107
   1,2-Diisotetradecanoyl-sn-glycerol + ATP → ADP + proton + 1,2-diisotetradecanoyl-sn-glycerol 3-phosphate (12-methyl-tridecanoyl, iso-C14)  (cytoplasm)
   Genes: DV49_RS07395 or WP_001279169.1

147. CTP:N-methylethanolamine-phosphate cytidylyltransferase
   N-methylethanolaminium phosphate(1-) + CTP + proton ⇌ CDP-N-methylethanolamine + Diphosphate  (cytoplasm)
   Genes: DV49_RS05550

148. Phosphoethanolamine Cytidyltransferase, EC 2.7.7.14
   CTP + O-phosphonatoethanaminium(1-) + proton → CDP-ethanolamine(1-) + Diphosphate  (cytoplasm)
   Genes: DV49_RS10170

149. Alkyl Acylglycerol Phosphoethanolamine Transferase
   1-alkyl 2-acylglycerol + CDP-ethanolamine(1-) + proton → 1-alkyl 2-acylglycerol 3-phosphoethanolamine + CMP + Water  (cytoplasm)
   Genes: WP_000967138.1 or DV49_RS06395

Subsystem: Glycerophospholipid metabolism